Arginine and proline metabolism in Arcanobacterium haemolyticum DSM 20595
Subsystem of EMBL GEMs Arcanobacterium haemolyticum DSM 20595, a genome-scale metabolic model of Arcanobacterium haemolyticum DSM 20595. It holds 6 reactions and 4 genes.
The model file names no subsystems; reactions are grouped by the subsystem or pathway that their identifiers have in BiGG, VMH, KEGG or MetaCyc, so a group may be only a fragment of its pathway.

- N2-Acetyl-L-ornithine + 2-Oxoglutarate ⇌ N-Acetyl-L-glutamate 5-semialdehyde + L-Glutamate in the cytosol. Acetylornithine transaminase (EC 2.6.1.11), encoded by WP_013170172.1.
- S-Adenosyl-L-methionine + H+ → S-Adenosylmethioninamine + CO2 in the cytosol. Adenosylmethionine decarboxylase (EC 4.1.1.50), no gene assigned.
- S-Adenosylmethioninamine + Putrescine → 5-Methylthioadenosine + H+ + Spermidine in the cytosol. Spermidine synthase (EC 2.5.1.16), no gene assigned.
- 5-Methylthioadenosine + H2O → 5-Methylthio-D-ribose + Adenine in the cytosol. Methylthioadenosine nucleosidase (EC 3.2.2.9), encoded by WP_081440734.1.
- L-Aspartate + ATP + L-Citrulline → AMP + N(omega)-(L-Arginino)succinate + H+ + Diphosphate in the cytosol. Argininosuccinate synthase (EC 6.3.4.5), encoded by WP_013170380.1.
- N(omega)-(L-Arginino)succinate ⇌ L-Arginine + Fumarate in the cytosol. Argininosuccinate lyase (EC 4.3.2.1), encoded by WP_049765899.1.